GCA_000012845.1 (dienerlab/2026_strain_course): cob(II)yrinate a,c-diamide biosynthesis I (early cobalt insertion)
Organism: an organism or community that the file does not name
3 reactions and 2 genes.

1. precorrin-3B C17-methyltransferase, EC 2.1.1.272
   S-Adenosyl-L-methionine + Cobalt-precorrin 3 <=> S-Adenosyl-homocysteine + Cobalt-precorrin 4  (cytosol)

2. S-adenosyl-L-methionine:cobalt-precorrin-5B (C1)-methyltransferase, EC 2.1.1.195
   S-Adenosyl-L-methionine + Cobalt-precorrin 5B <=> S-Adenosyl-homocysteine + Cobalt-precorrin 6  (cytosol)
   Genes: CP000140_1_1081

3. cobyrinate:L-glutamine amido-ligase (ADP-forming), EC 6.3.5.11
   2 H2O + 2 ATP + 2 L-Glutamine + Cobyrinate => 2 H+ + 2 ADP + 2 Phosphate + 2 L-Glutamate + Cob(II)yrinate diamide  (cytosol)
   Genes: CP000140_1_811